Pantothenate and CoA biosynthesis in Homo sapiens
Subsystem of Generic genome-scale metabolic model of Homo sapiens (jyryu3161/troppo), a genome-scale metabolic model of Homo sapiens. It holds 15 reactions and 12 genes.

1. HMR_4715, EC 2.7.1.33, 2.7.1.34
   ATP + pantetheine => ADP + H+ + phosphopantetheine  (mitochondria)
   Genes: PANK3 or PANK2 or PANK1 or PANK4
   Evidence: PMID 13163064, 15105273, 15659606

2. HMR_4734, EC 2.7.7.3
   ATP + H+ + phosphopantetheine => dephospho-CoA + PPi  (mitochondria)
   Genes: COASY
   Evidence: PMID 11923312, 11994049, 13163064, 15893380

3. HMR_4058, EC 2.7.1.24
   ATP + dephospho-CoA => ADP + CoA + H+  (mitochondria)
   Genes: COASY
   Evidence: PMID 11923312, 11994049, 13163064, 15893380

4. HMR_4731, EC 2.7.1.33
   (R)-4-phosphopantothenoyl-cysteine + ADP + H+ <=> ATP + N-pantothenoylcysteine  (mitochondria)
   Genes: PANK3 or PANK2 or PANK1 or PANK4
   Evidence: PMID 10625688, 13630913, 15105273, 15659606, 16040613

5. HMR_7731, EC 3.1.3.2
   CoA + H2O => dephospho-CoA + Pi  (lysosome)
   Genes: ACP2

6. HMR_3871, EC 2.7.1.24
   ATP + dephospho-CoA => ADP + CoA + H+  (cytosol)
   Genes: COASY
   Evidence: PMID 11923312, 11994049, 13163064, 15893380

7. HMR_4498, EC 3.1.4.14
   [ACP] + H2O => apo-[ACP] + H+ + phosphopantetheine  (cytosol)
   Evidence: PMID 220505, 5671058

8. HMR_4500, EC 2.7.8.-
   apo-[ACP] + CoA => [ACP] + H+ + PAP  (cytosol)
   Genes: AASDHPPT
   Evidence: PMID 12815048, 4561013

9. HMR_4727, EC 2.7.7.3
   ATP + H+ + phosphopantetheine <=> dephospho-CoA + PPi  (cytosol)
   Genes: COASY
   Evidence: PMID 11923312, 11994049, 13163064, 15893380

10. HMR_4714, EC 2.7.1.33, 2.7.1.34
   ATP + pantetheine => ADP + H+ + phosphopantetheine  (cytosol)
   Genes: PANK3 or PANK2 or PANK1 or PANK4
   Evidence: PMID 13163064, 15105273, 15659606

11. HMR_4716, EC 4.1.1.30
   H+ + N-pantothenoylcysteine => CO2 + pantetheine  (cytosol)
   Genes: GCDH or SYCE2
   Evidence: PMID 13163064

12. HMR_4717, EC 3.5.1.92
   H2O + pantetheine <=> cysteamine + pantothenate  (cytosol)
   Genes: VNN1 or VNN2
   Evidence: PMID 13163064

13. HMR_4718, EC 2.7.1.33
   ATP + pantothenate => ADP + D-4-phosphopantothenate + H+  (cytosol)
   Genes: PANK3 or PANK2 or PANK1 or PANK4
   Evidence: PMID 10625688, 11923312, 13630913, 15105273, 15659606, 15893380, 16040613, 17242360, 2995137, 2999132, 4337331, 7084227

14. HMR_4723, EC 6.3.2.5
   CTP + cysteine + D-4-phosphopantothenate => (R)-4-phosphopantothenoyl-cysteine + CMP + H+ + PPi  (cytosol)
   Genes: PPCS
   Evidence: PMID 11923312, 12906824, 15893380

15. HMR_4730, EC 2.7.1.33
   (R)-4-phosphopantothenoyl-cysteine + ADP + H+ <=> ATP + N-pantothenoylcysteine  (cytosol)
   Genes: PANK3 or PANK2 or PANK1 or PANK4
   Evidence: PMID 10625688, 13630913, 15105273, 15659606, 16040613

Genes: COASY, AASDHPPT, PANK3, PANK2, PANK1, PANK4, GCDH, SYCE2, VNN1, VNN2, PPCS, ACP2